A KEGG organism pathway
Organism: Shewanella baltica BA175 (Prokaryotes > Bacteria > other Gammaproteobacteria > Shewanella)
The steps and any description are KEGG's general ones. This genome's genes are matched to them by orthology.

## Reaction sequence 1
1) D-Glucose 1-phosphate => dTDP-glucose. dTTP + D-Glucose 1-phosphate <=> Diphosphate + dTDP-glucose (R02328, EC 2.7.7.24). Catalysed by glucose-1-phosphate thymidylyltransferase: Sbal175_1467, Sbal175_1487.
2) dTDP-glucose => dTDP-4-oxo-6-deoxy-D-glucose. dTDP-glucose <=> dTDP-4-oxo-6-deoxy-D-glucose + H2O (R06513, EC 4.2.1.46). Catalysed by dTDP-glucose 4,6-dehydratase: Sbal175_1466.
3) dTDP-4-oxo-6-deoxy-D-glucose <=> dTDP-4-dehydro-beta-L-rhamnose (R06514, EC 5.1.3.13). Catalysed by dTDP-4-dehydrorhamnose 3,5-epimerase: Sbal175_1468, Sbal175_1488.
4) dTDP-4-dehydro-beta-L-rhamnose => dTDP-L-rhamnose. dTDP-L-rhamnose + NADP+ <=> dTDP-4-dehydro-beta-L-rhamnose + NADPH + H+ (R02777, EC 1.1.1.133). Catalysed by dTDP-4-dehydrorhamnose reductase: Sbal175_2860.

## Further reactions
- D-Glucose 1-phosphate <=> D-Glucose 6-phosphate (R08639, EC 5.4.2.2). Catalysed by phosphoglucomutase: Sbal175_2273.
- 1D-myo-Inositol 3-phosphate => myo-Inositol. 1D-myo-Inositol 3-phosphate + H2O <=> myo-Inositol + Orthophosphate (R01187, EC 3.1.3.25). Catalysed by myo-inositol-1(or 4)-monophosphatase: Sbal175_1981.
- D-Glucose => D-Glucose 6-phosphate. ATP + D-Glucose <=> ADP + D-Glucose 6-phosphate (R00299, EC 2.7.1.2). Catalysed by glucokinase: Sbal175_2930.

## Compounds on the reference map, across all species
D-Glucose; D-Glucose 6-phosphate; D-Glucose 1-phosphate; myo-Inositol; Streptomycin; dTDP-4-dehydro-beta-L-rhamnose; 2,4,6/3,5-Pentahydroxycyclohexanone; dTDP-glucose; Streptidine 6-phosphate; Streptomycin 6-phosphate; 1-Amino-1-deoxy-scyllo-inositol; Dihydrostreptomycin 6-phosphate; 1-Amino-1-deoxy-scyllo-inositol 4-phosphate; 1-Guanidino-1-deoxy-scyllo-inositol 4-phosphate; 1D-1-Guanidino-3-amino-1,3-dideoxy-scyllo-inositol; dTDP-L-rhamnose; dTDP-L-dihydrostreptose; 1D-myo-Inositol 3-phosphate; 1-Guanidino-1-deoxy-scyllo-inositol; 1D-1-Guanidino-1-deoxy-3-dehydro-scyllo-inositol; O-(1->4)-alpha-L-Dihydrostreptosyl-streptidine 6-phosphate; NDP-N-methyl-L-glucosamine; N1-Amidinostreptamine 6-phosphate; dTDP-4-oxo-6-deoxy-D-glucose

The pathway described above: Streptomycin biosynthesis - Shewanella baltica BA175
KEGG pathway sbb00521
Class: Metabolism > Biosynthesis of other secondary metabolites

Streptomycin is an aminocyclitol-aminoglycoside antibiotic produced by Streptomyces griseus. Streptomycin consists of aminocyclitol (streptidine), 6-deoxyhexose (streptose), and N-methyl-L-glucosamine moieties, which are formed by independent biosynthetic pathways. All of the moieties are derived from D-glucose. The streptidine moiety is synthesized via myo-inositol, which is then oxidized at C-1 and transaminated to give scyllo-inosamine. After phosphorylation, the compound is transamidinated by arginine. The same procedure is repeated at the C-3 position. The streptose moiety is made from D-glucose via a dTDP-glucose pathway. The exact biosynthetic route for the N-methyl-L-glucosamine moiety is unknown, though the biosynthetic gene cluster have been proposed.

## Modules complete in this genome
- dTDP-L-Rha biosynthesis, Glc-1P => dTDP-L-Rha (M00793)

## Drugs
- Streptomycin (INN)

## Related pathways
- Polyketide sugar unit biosynthesis
